One subsystem of ML_bin_9_pep (JianfengLiu1/Biohydrogen_GEMs_iMeta), a genome-scale metabolic model of an organism or community that the file does not name: 8 reactions and 5 genes.
The model file names no subsystems; reactions are grouped by the subsystem or pathway that their identifiers have in BiGG, VMH, KEGG or MetaCyc, so a group may be only a fragment of its pathway.

1. AAAN
   Acetaldehyde + Acetyl-CoA + H+ + NADH <=> S-acetoin + CoA + NAD+  (cytosol)
   Genes: ML_bin_9_GM000597 and ML_bin_9_GM000598

2. Butyrate kinase, EC 2.7.2.7
   ATP + Butyrate (n-C4:0) <=> ADP + Butanoyl phosphate  (cytosol)
   Genes: ML_bin_9_GM001204

3. Phosphate butyryltransferase, EC 2.3.1.19
   Butanoyl-CoA + Phosphate <=> Butanoyl phosphate + CoA  (cytosol)

4. HCO3 equilibration reaction, EC 4.2.1.1
   CO2 + H2O <=> H+ + Bicarbonate  (cytosol)
   Genes: none (spontaneous)

5. Acetoin dehydrogenase, EC 1.1.1.303
   R Acetoin + NAD+ => Diacetyl + H+ + NADH  (cytosol)
   Genes: ML_bin_9_GM001346

6. ACTD_1
   Diacetyl + NADH + H+ => R Acetoin + NAD+  (cytosol)
   Genes: ML_bin_9_GM000042

7. Acetoin dehydrogenase
   R Acetoin + NADP+ => Diacetyl + H+ + NADPH  (cytosol)
   Genes: ML_bin_9_GM001346

8. SAOR
   Diacetyl + NADH + H+ => S-acetoin + NAD+  (cytosol)
   Genes: ML_bin_9_GM000042

Genes: ML_bin_9_GM000597, ML_bin_9_GM000598, ML_bin_9_GM001346, ML_bin_9_GM000042, ML_bin_9_GM001204

Subsystem: Butanoate metabolism